A KEGG organism pathway
Organism: Xanthomonas campestris pv. campestris 8004 (Prokaryotes > Bacteria > other Gammaproteobacteria > Xanthomonas)
Projected from a reference pathway through KEGG orthologs, so not all of it need apply to this organism.

Reactions
* Isopenicillin N <=> Penicillin N (R04147, EC 5.1.1.17). Catalysed by isopenicillin-N epimerase: XC_3030.
* Penicillin => 6-Aminopenicillanate. Penicillin + H2O <=> Carboxylate + 6-Aminopenicillanate (R02170, EC 3.5.1.11). Catalysed by penicillin G amidase: XC_2845.
* Penicillin => Penicilloic acid. Penicillin + H2O <=> Penicilloic acid (R06363, EC 3.5.2.6). Catalysed by beta-lactamase class A: XC_1119.

Name of this pathway: Penicillin and cephalosporin biosynthesis - Xanthomonas campestris pv. campestris 8004
KEGG pathway xcb00311
Class: Metabolism > Biosynthesis of other secondary metabolites

Penicillins (Penams) and cephalosporins (cephems) are beta-lactam antibiotics containing 6-aminopenicillanate (6-APA) and 7-aminocephalosporanate (7-ACA) nuclei, respectively. 6-APA and 7-ACA are key intermediates for a variety of semisynthetic penicillin and cephalosporin derivatives. Penicillins are produced only by fungi, while cephalosporins (including cephamycins) are produced by fungi and bacteria. Both antibiotics are synthesized from L-2-aminoadipate, L-cysteine and L-valine through a common pathway. It starts with the condensation of these three amino acids by the non-ribosomal peptide synthetase to form the tripeptide delta-(L-2-aminoadipyl)-L-cysteinyl-D-valine (ACV). The linear ACV tripeptide is then converted to bicyclic isopenicillin N by isopenicillin N synthase, in which the beta-lactam ring is formed. Isopenicillin N is the branch point of penicillin and cephalosporin pathways.
